One subsystem of 1946326.0 (lanl/friendlyNets), a genome-scale metabolic model of Chthonomonas sp. UBA2017: 7 reactions and 6 genes.
The model file names no subsystems; reactions are grouped by the subsystem or pathway that their identifiers have in BiGG, VMH, KEGG or MetaCyc, so a group may be only a fragment of its pathway.

1. Succinate:CoA ligase (ADP-forming), EC 6.2.1.5
   ATP + CoA + Succinate => Succinyl-CoA + ADP + Phosphate  (cytosol)
   Genes: MBL8049533.1 and MBL8048067.1

2. (S)-malate hydro-lyase (fumarate-forming), EC 4.2.1.2
   L-Malate <=> H2O + Fumarate  (cytosol)
   Genes: MBL8047458.1

3. Isocitrate:NADP+ oxidoreductase (decarboxylating), EC 1.1.1.42
   Isocitrate + NADP <=> NADPH + H+ + Oxalosuccinate  (cytosol)
   Genes: MBL8048316.1

4. oxalosuccinate carboxy-lyase (2-oxoglutarate-forming), EC 1.1.1.42, 4.1.1.-
   Oxalosuccinate + H+ => CO2 + 2-Oxoglutarate  (cytosol)
   Genes: MBL8048316.1

5. isocitrate hydro-lyase (cis-aconitate-forming), EC 4.2.1.3
   Isocitrate <=> cis-Aconitate + H2O  (cytosol)
   Genes: MBL8047236.1

6. citrate hydro-lyase (cis-aconitate-forming), EC 4.2.1.3, 4.2.1.4
   Citrate <=> H2O + cis-Aconitate  (cytosol)
   Genes: MBL8047236.1

7. acetyl-CoA:oxaloacetate C-acetyltransferase (thioester-hydrolysing), EC 2.3.3.1, 2.3.3.16, 2.3.3.3
   H2O + Acetyl-CoA + Oxaloacetate => CoA + H+ + Citrate  (cytosol)
   Genes: MBL8049034.1

Genes: MBL8048316.1, MBL8049533.1, MBL8048067.1, MBL8047458.1, MBL8047236.1, MBL8049034.1

Subsystem: Citrate cycle (TCA cycle)